AGORA2 Helicobacter pylori NQ4228: Glycolysis/gluconeogenesis
Organism: Helicobacter pylori NQ4228
21 reactions and 20 genes.
Reactions are grouped by the subsystem they have in other AGORA2 strains.

1. Acetyl Coenzyme A Synthetase (ACS), EC 6.2.1.1
   Acetate + ATP + CoA -> Acetyl-CoA + AMP + Diphosphate  (cytoplasm)
   Genes: DV45_RS06415 or WP_001175422.1
   Rhea 23179; KEGG R00235; MetaNetX MNXR95413

2. pyruvate dehydrogenase (dihydrolipoamide) reversible (PDHbr), EC 2.3.1.12
   S-Acetyldihydrolipoamide + CoA <-> Acetyl-CoA + dihydrolipoamide  (cytoplasm)
   MetaNetX MNXR55828

3. pyruvate dehydrogenase (dihydrolipoamide dehydrogenase) (PDHc), EC 1.8.1.4
   dihydrolipoamide + NAD+ -> H+ + lipoamide + NADH  (cytoplasm)
   MetaNetX MNXR55548

4. pyruvate dehydrogenase (lipoamide) (PDHa), EC 1.2.4.1
   H+ + lipoamide + Pyruvate -> S-Acetyldihydrolipoamide + CO2  (cytoplasm)

5. alcohol dehydrogenase (ethanol) (ALCD2x), EC 1.1.1.1, 1.1.1.71
   Ethanol + NAD+ <-> Acetaldehyde + H+ + NADH  (cytoplasm)
   Genes: DV45_RS05615 or DV45_RS05615
   Rhea 25293; KEGG R00754; MetaNetX MNXR95725

6. Enolase (ENO), EC 4.2.1.11
   D-Glycerate 2-phosphate <-> H2O + Phosphoenolpyruvate  (cytoplasm)
   Genes: 992025.3.381_3.peg
   Rhea 10167; KEGG R00658; MetaNetX MNXR97932

7. Fructose-Bisphosphate Aldolase (FBA), EC 4.1.2.13
   D-Fructose 1,6-bisphosphate <-> Dihydroxyacetone phosphate + Glyceraldehyde 3-phosphate  (cytoplasm)
   Genes: 992025.3.403_5.peg
   Rhea 14732; KEGG R01068; MetaNetX MNXR99459

8. Triose-Phosphate Isomerase (TPI), EC 5.3.1.1
   Dihydroxyacetone phosphate <-> Glyceraldehyde 3-phosphate  (cytoplasm)
   Genes: 992025.3.424_45.peg
   KEGG R01015; MetaNetX MNXR104918

9. Glyceraldehyde-3-Phosphate Dehydrogenase (GAPD), EC 1.2.1.12, 1.2.1.59
   Glyceraldehyde 3-phosphate + NAD+ + phosphate <-> 3-Phospho-D-glyceroyl phosphate + H+ + NADH  (cytoplasm)
   Genes: 992025.3.1597_11.peg or 992025.3.590_11.peg
   Rhea 10303; KEGG R01061; MetaNetX MNXR100040

10. Diphosphoglyceromutase (DPGM), EC 5.4.2.4
   3-Phospho-D-glyceroyl phosphate <-> 2,3-bisphosphonato-D-glycerate(5-) + H+  (cytoplasm)
   Genes: DV45_RS09525
   MetaNetX MNXR97765

11. Phosphoglycerate Kinase (PGK), EC 2.7.2.3
   3-Phospho-D-glycerate + ATP <-> 3-Phospho-D-glyceroyl phosphate + ADP  (cytoplasm)
   Genes: 992025.3.1596_30.peg
   Rhea 14804; KEGG R01512; MetaNetX MNXR102538

12. Fructose-Bisphosphatase (FBP), EC 3.1.3.11
   D-Fructose 1,6-bisphosphate + H2O -> D-Fructose 6-phosphate + phosphate  (cytoplasm)
   Genes: 992025.3.160_8.peg
   MetaNetX MNXR99465

13. beta-D-Glucose 6-phosphate ketol-isomerase (G6PI3), EC 5.3.1.9
   beta-D-glucose 6-phosphate <-> D-Fructose 6-phosphate  (cytoplasm)
   Genes: WP_000957567.1 or DV45_RS08935
   MetaNetX MNXR82946

14. Glucose-6-Phosphate Isomerase (PGI), EC 5.3.1.9
   D-Glucose 6-phosphate <-> D-Fructose 6-phosphate  (cytoplasm)
   Genes: 992025.3.1401_27.peg
   MetaNetX MNXR102535

15. Hexokinase (D-Glucose:ATP) (HEX1), EC 2.7.1.1, 2.7.1.2
   ATP + D-glucose -> ADP + D-Glucose 6-phosphate + H+  (cytoplasm)
   Genes: WP_001126887.1 or DV45_RS05620
   Rhea 17828; KEGG R00299; MetaNetX MNXR100612

16. alpha-D-Glucose 6-phosphate ketol-isomerase (G6PI), EC 5.3.1.9
   D-Glucose 6-phosphate <-> beta-D-glucose 6-phosphate  (cytoplasm)
   Genes: DV45_RS08935 or WP_000957567.1
   MetaNetX MNXR69084

17. Phosphoglucomutase (PGMT), EC 5.4.2.2, 5.4.2.5, 5.4.2.8
   D-Glucose 1-phosphate <-> D-Glucose 6-phosphate  (cytoplasm)
   Genes: DV45_RS09525
   KEGG R08639; MetaNetX MNXR102548

18. ATPD-glucose 6-phosphotransferase (HEXb), EC 2.7.1.1
   ATP + beta D-glucose -> ADP + beta-D-glucose 6-phosphate + H+  (cytoplasm)
   Genes: DV45_RS05620 or WP_001126887.1
   MetaNetX MNXR5673

19. Phosphofructokinase (PFK_2), EC 2.7.1.11
   ATP + D-Tagatose 6-phosphate -> ADP + H+ + D-Tagatose 1,6-biphosphate  (cytoplasm)
   Genes: WP_000150088.1
   MetaNetX MNXR4173

20. Phosphoglycerate Mutase (PGM), EC 5.4.2.1, 5.4.2.11, 5.4.2.12
   D-Glycerate 2-phosphate <-> 3-Phospho-D-glycerate  (cytoplasm)
   Genes: 992025.3.533_34.peg
   Rhea 15904; KEGG R01518; MetaNetX MNXR102547

21. phosphoenolpyruvate synthase (PPS), EC 2.7.9.2
   ATP + H2O + Pyruvate -> AMP + 2 H+ + Phosphoenolpyruvate + phosphate  (cytoplasm)
   Genes: WP_001269178.1 or DV45_RS03965
   MetaNetX MNXR4414

Genes: DV45_RS06415, WP_001175422.1, DV45_RS05615, DV45_RS09525, 992025.3.381_3.peg, 992025.3.403_5.peg, 992025.3.160_8.peg, DV45_RS08935, WP_000957567.1, 992025.3.1597_11.peg, 992025.3.590_11.peg, WP_001126887.1, DV45_RS05620, WP_000150088.1, 992025.3.1401_27.peg, 992025.3.1596_30.peg, 992025.3.533_34.peg, WP_001269178.1, DV45_RS03965, 992025.3.424_45.peg